L-lysine biosynthesis I in Roseburia inulinivorans DSM 16841
Subsystem of Generated by homology with MetaCyc database (JunGeng/Microbiota-D3), a genome-scale metabolic model of Roseburia inulinivorans DSM 16841. It holds 6 reactions and 6 genes.

1. 4-hydroxy-tetrahydrodipicolinate synthase, EC 4.3.3.7
   L-aspartate 4-semialdehyde + pyruvate => (2S,4S)-4-hydroxy-2,3,4,5-tetrahydrodipicolinate + H+ + H2O  (system)
   Genes: dapA [WP_007882482.1]
   Evidence: PMID 20503968

2. 4-hydroxy-tetrahydrodipicolinate reductase, EC 1.17.1.8
   (2S,4S)-4-hydroxy-2,3,4,5-tetrahydrodipicolinate + NADH-P-OR-NOP + H+ => (S)-2,3,4,5-tetrahydrodipicolinate + NAD(P)+ + H2O  (system)
   Genes: dapB [WP_007882481.1]
   Evidence: PMID 4378965

3. diaminopimelate epimerase, EC 5.1.1.7
   L,L-diaminopimelate <=> meso-diaminopimelate  (system)
   Genes: dapF [WP_007884298.1] or dapF [WP_009861002.1]

4. diaminopimelate decarboxylase, EC 4.1.1.20
   meso-diaminopimelate + H+ => CO2 + L-lysine  (system)
   Genes: LK408_RS14260 [WP_007887124.1]

5. aspartate kinase;aspartokinase, EC 2.7.2.4
   ATP + L-aspartate => ADP + L-aspartyl-4-phosphate  (system)
   Genes: LK408_RS03445 [WP_007888096.1]

6. aspartate semialdehyde dehydrogenase;aspartate-beta-semialdehyde dehydrogenase;aspartate-semialdehyde dehydrogenase, EC 1.2.1.11
   L-aspartate 4-semialdehyde + NADP+ + phosphate <=> L-aspartyl-4-phosphate + NADPH + H+  (system)
   Genes: asd [WP_007887304.1]

Genes: dapA, dapF, LK408_RS14260, dapB, LK408_RS03445, asd